# Metabolic pathways - Streptomyces drozdowiczii (part 2 of 8)
KEGG pathway sdrz01100
Organism: Streptomyces drozdowiczii (Prokaryotes > Bacteria > Actinomycetota > Streptomyces)
Derived from the reference map by orthology, which does not show that the pathway is active here.

Type II polyketide backbone biosynthesis, acyl-CoA + malonyl-CoA => polyketide (module M00778, complete in this genome)
(12) 7,9,12-Decaketide intermediate 1 <=> 7,9,12-Decaketide intermediate 2. 7,9,12-Decaketide intermediate 1 + NADPH + H+ <=> 7,9,12-Decaketide intermediate 2 + NADP+ (R09263, EC 1.1.1.-). Catalysed by ketoreductase: fabG, NEH16_32460.
(13) 7,9,12-Decaketide intermediate 2 <=> 7,9,12-Decaketide intermediate 3. Reaction R09266. No gene is listed for this step.
(14) 7,9,12-Decaketide intermediate 3 <=> Deoxynogalonate. Reaction R09325. No gene is listed for this step.
(15) From the product of step 10: 3,5,7,9,11,13,15,17,19-Nonaoxo-eicosanoyl-[acp] <=> 7,12-Decaketide intermediate 1. 3,5,7,9,11,13,15,17,19-Nonaoxo-eicosanoyl-[acp] <=> 7,12-Decaketide intermediate 1 + H2O (R09268, EC 4.2.1.-). Catalysed by C7-C12 aromatase (ARO/CYC): NEH16_30115, NEH16_32455.
(16) 7,12-Decaketide intermediate 1 <=> Decaketide tricyclic intermediate. Reaction R09350. No gene is listed for this step.
(17) From the product of step 10: 3,5,7,9,11,13,15,17,19-Nonaoxo-eicosanoyl-[acp] <=> 9,14-Decaketide intermediate 1. Reaction R09269. No gene is listed for this step.

Deoxyribonucleotide biosynthesis, ADP/GDP/CDP/UDP => dATP/dGTP/dCTP/dUTP (module M00053, complete in this genome)
(1) ADP <=> dADP. dADP + Thioredoxin disulfide + H2O <=> Thioredoxin + ADP (R02017, EC 1.17.4.1). Catalysed by ribonucleoside-diphosphate reductase alpha chain: NEH16_07445; ribonucleoside-diphosphate reductase beta chain: NEH16_10275.
(2) dADP <=> dATP. ATP + dADP <=> ADP + dATP (R01137, EC 2.7.4.6). Catalysed by nucleoside-diphosphate kinase: ndk (NEH16_21400).
(3) New starting compound: GDP <=> dGDP. dGDP + Thioredoxin disulfide + H2O <=> GDP + Thioredoxin (R02019, EC 1.17.4.1). Catalysed by ribonucleoside-diphosphate reductase alpha chain: NEH16_07445; ribonucleoside-diphosphate reductase beta chain: NEH16_10275.
(4) dGDP <=> dGTP. ATP + dGDP <=> ADP + dGTP (R01857, EC 2.7.4.6). Catalysed by nucleoside-diphosphate kinase: ndk.
(5) New starting compound: CDP <=> dCDP. dCDP + Thioredoxin disulfide + H2O <=> Thioredoxin + CDP (R02024, EC 1.17.4.1). Catalysed by ribonucleoside-diphosphate reductase alpha chain: NEH16_07445; ribonucleoside-diphosphate reductase beta chain: NEH16_10275.
(6) dCDP <=> dCTP. ATP + dCDP <=> ADP + dCTP (R02326, EC 2.7.4.6). Catalysed by nucleoside-diphosphate kinase: ndk.
(7) New starting compound: UDP <=> dUDP. dUDP + Thioredoxin disulfide + H2O <=> Thioredoxin + UDP (R02018, EC 1.17.4.1). Catalysed by ribonucleoside-diphosphate reductase alpha chain: NEH16_07445; ribonucleoside-diphosphate reductase beta chain: NEH16_10275.
(8) dUDP <=> dUTP. ATP + dUDP <=> ADP + dUTP (R02331, EC 2.7.4.6). Catalysed by nucleoside-diphosphate kinase: ndk.

Citrate cycle, first carbon oxidation, oxaloacetate => 2-oxoglutarate (module M00010, complete in this genome)
(1) Oxaloacetate + Acetyl-CoA <=> Citrate. Citrate + CoA <=> Acetyl-CoA + H2O + Oxaloacetate (R00351, EC 2.3.3.1). Catalysed by citrate synthase: NEH16_07320, NEH16_07325, NEH16_13585, NEH16_20955.
(2) Citrate <=> Isocitrate. Citrate <=> cis-Aconitate + H2O (R01325, EC 4.2.1.3). Catalysed by aconitate hydratase A / 2-methylisocitrate dehydratase: acnA (NEH16_05950). Then: Isocitrate <=> cis-Aconitate + H2O (R01900, EC 4.2.1.3). Catalysed by aconitate hydratase A / 2-methylisocitrate dehydratase: acnA. Alternatively: Citrate <=> Isocitrate (R01324, EC 4.2.1.3). Catalysed by aconitate hydratase A / 2-methylisocitrate dehydratase: acnA.
(3) Isocitrate <=> 2-Oxoglutarate. Isocitrate + NADP+ <=> Oxalosuccinate + NADPH + H+ (R01899, EC 1.1.1.42). Catalysed by isocitrate dehydrogenase: NEH16_29215. Then: Oxalosuccinate <=> 2-Oxoglutarate + CO2 (R00268, EC 1.1.1.42). Catalysed by isocitrate dehydrogenase: NEH16_29215. Alternatively: Isocitrate + NADP+ <=> 2-Oxoglutarate + CO2 + NADPH + H+ (R00267, EC 1.1.1.42). Catalysed by isocitrate dehydrogenase: NEH16_29215.

NAD biosynthesis, aspartate => quinolinate => NAD (module M00115, complete in this genome)
(1) L-Aspartate <=> Iminoaspartate. L-Aspartate + NAD+ <=> Iminoaspartate + NADH + H+ (R07410, EC 1.4.1.21). Catalysed by aspartate dehydrogenase: NEH16_24080. Alternatively: L-Aspartate + NADP+ <=> Iminoaspartate + NADPH + H+ (R07407, EC 1.4.1.21). Catalysed by aspartate dehydrogenase: NEH16_24080.
(2) Iminoaspartate <=> Quinolinate. Quinolinate + 2 H2O + Orthophosphate <=> Iminoaspartate + Glycerone phosphate (R04292, EC 2.5.1.72). Catalysed by quinolinate synthase: nadA (NEH16_23340).
(3) Quinolinate <=> Nicotinate D-ribonucleotide. Nicotinate D-ribonucleotide + Diphosphate + CO2 <=> Quinolinate + 5-Phospho-alpha-D-ribose 1-diphosphate (R03348, EC 2.4.2.19). Catalysed by nicotinate-nucleotide pyrophosphorylase (carboxylating): nadC (NEH16_17650).
(4) Nicotinate D-ribonucleotide <=> Deamino-NAD+. ATP + Nicotinate D-ribonucleotide <=> Diphosphate + Deamino-NAD+ (R03005, EC 2.7.7.1, 2.7.7.18). Catalysed by nicotinate-nucleotide adenylyltransferase: nadD (NEH16_21555); HTH-type transcriptional regulator, transcriptional repressor of NAD biosynthesis genes: NEH16_25270.
(5) Deamino-NAD+ <=> NAD+. ATP + Deamino-NAD+ + L-Glutamine + H2O <=> AMP + Diphosphate + NAD+ + L-Glutamate (R00257, EC 6.3.5.1). Catalysed by NAD+ synthase (glutamine-hydrolysing): NEH16_22880.

Pyrimidine deoxyribonucleotide biosynthesis, UDP => dTTP (module M00938, complete in this genome)
(1) UDP <=> dUDP. Reaction R02018 (NEH16_07445, NEH16_10275), as in step 7 of module M00053.
(2) dUDP <=> dUTP. Reaction R02331 (ndk), as in step 8 of module M00053.
(3) dUTP <=> dUMP. dUTP + H2O <=> dUMP + Diphosphate (R02100, EC 3.6.1.23). Catalysed by dUTP diphosphatase: dut (NEH16_07180).
(4) dUMP <=> dTMP. 5,10-Methylenetetrahydrofolate + dUMP + NADPH + H+ <=> Tetrahydrofolate + dTMP + NADP+ (R06613, EC 2.1.1.148). Catalysed by thymidylate synthase (FAD): thyX (NEH16_08050).
(5) dTMP <=> dTDP. ATP + dTMP <=> ADP + dTDP (R02094, EC 2.7.4.9). Catalysed by dTMP kinase: tmk (NEH16_17245).
(6) dTDP <=> dTTP. ATP + dTDP <=> ADP + dTTP (R02093, EC 2.7.4.6). Catalysed by nucleoside-diphosphate kinase: ndk.

Adenine ribonucleotide degradation, AMP => Urate (module M00958, complete in this genome)
(1) AMP <=> IMP. Reaction R00181. No gene is listed for this step.
(2) IMP <=> Inosine. IMP + H2O <=> Inosine + Orthophosphate (R01126, EC 3.1.3.5). Catalysed by 5'-nucleotidase: NEH16_14655; 5'-nucleotidase: NEH16_20460.
(3) From the substrate of step 1: AMP <=> Adenosine. AMP + H2O <=> Adenosine + Orthophosphate (R00183, EC 3.1.3.5). Catalysed by 5'-nucleotidase: NEH16_14655; 5'-nucleotidase: NEH16_20460.
(4) Adenosine <=> Inosine. Adenosine + H2O <=> Inosine + Ammonia (R01560, EC 3.5.4.4). Catalysed by adenosine deaminase: NEH16_08905, NEH16_11770; purine-nucleoside/S-methyl-5'-thioadenosine phosphorylase / adenosine deaminase: pgeF (NEH16_23725).
(5) Inosine <=> Hypoxanthine. Inosine + Orthophosphate <=> Hypoxanthine + alpha-D-Ribose 1-phosphate (R01863, EC 2.4.2.1). Catalysed by purine-nucleoside phosphorylase: NEH16_11695; purine-nucleoside/S-methyl-5'-thioadenosine phosphorylase / adenosine deaminase: pgeF.
(6) Hypoxanthine <=> Xanthine. Hypoxanthine + NAD+ + H2O <=> Xanthine + NADH + H+ (R01768, EC 1.17.1.4). Catalysed by xanthine dehydrogenase YagR molybdenum-binding subunit: NEH16_01655, NEH16_29310; xanthine dehydrogenase YagS FAD-binding subunit: NEH16_01660, NEH16_29305; xanthine dehydrogenase YagT iron-sulfur-binding subunit: NEH16_01665, NEH16_29300.
(7) Xanthine <=> Urate. Xanthine + NAD+ + H2O <=> Urate + NADH + H+ (R02103, EC 1.17.1.4). Catalysed by xanthine dehydrogenase YagR molybdenum-binding subunit: NEH16_01655, NEH16_29310; xanthine dehydrogenase YagS FAD-binding subunit: NEH16_01660, NEH16_29305; xanthine dehydrogenase YagT iron-sulfur-binding subunit: NEH16_01665, NEH16_29300.

Menaquinone biosynthesis, futalosine pathway (module M00930, complete in this genome)
(1) Chorismate <=> 3-[(1-Carboxyvinyl)oxy]benzoate. Chorismate <=> 3-[(1-Carboxyvinyl)oxy]benzoate + H2O (R10666, EC 4.2.1.151). Catalysed by chorismate dehydratase: NEH16_13280.
(2) 3-[(1-Carboxyvinyl)oxy]benzoate <=> 6-Amino-6-deoxyfutalosine. S-Adenosyl-L-methionine + 3-[(1-Carboxyvinyl)oxy]benzoate + H2O <=> 6-Amino-6-deoxyfutalosine + L-Methionine + HCO3- (R10667, EC 2.5.1.120). Catalysed by aminodeoxyfutalosine synthase: mqnE (NEH16_18095).
(3) 6-Amino-6-deoxyfutalosine <=> Futalosine. 6-Amino-6-deoxyfutalosine + H2O <=> Futalosine + Ammonia (R10695, EC 3.5.4.40). Catalysed by aminodeoxyfutalosine deaminase: NEH16_08315.
(4) Futalosine <=> Dehypoxanthine futalosine. Futalosine + H2O <=> Dehypoxanthine futalosine + Hypoxanthine (R08587, EC 3.2.2.26). Catalysed by futalosine hydrolase: NEH16_13990.
(5) Dehypoxanthine futalosine <=> Cyclic dehypoxanthine futalosine. Dehypoxanthine futalosine + S-Adenosyl-L-methionine <=> Cyclic dehypoxanthine futalosine + 5'-Deoxyadenosine + L-Methionine (R08588, EC 1.21.98.1). Catalysed by cyclic dehypoxanthinyl futalosine synthase: mqnC (NEH16_13270).
(6) Cyclic dehypoxanthine futalosine <=> 1,4-Dihydroxy-6-naphthoate. Cyclic dehypoxanthine futalosine <=> 1,4-Dihydroxy-6-naphthoate + Glycerone (R08589, EC 4.1.99.29). Catalysed by 5,8-dihydroxy-2-naphthoate synthase: NEH16_13995.

Ornithine-ammonia cycle (module M00978, complete in this genome)
(1) Ammonia <=> L-Glutamine. ATP + L-Glutamate + Ammonia <=> ADP + Orthophosphate + L-Glutamine (R00253, EC 6.3.1.2). Catalysed by glutamine synthetase: glnA (NEH16_22895), NEH16_23085, glnA (NEH16_23140), NEH16_30910.
(2) L-Glutamine <=> Carbamoyl phosphate. 2 ATP + L-Glutamine + HCO3- + H2O <=> 2 ADP + Orthophosphate + L-Glutamate + Carbamoyl phosphate (R00575, EC 6.3.5.5). Catalysed by carbamoyl-phosphate synthase large subunit: carB (NEH16_26720); carbamoyl-phosphate synthase small subunit: carA (NEH16_26715).
(3) Carbamoyl phosphate <=> L-Citrulline. Carbamoyl phosphate + L-Ornithine <=> Orthophosphate + L-Citrulline (R01398, EC 2.1.3.3). Catalysed by ornithine carbamoyltransferase: argF (NEH16_06315), NEH16_06755.
(4) L-Citrulline <=> N-(L-Arginino)succinate. ATP + L-Citrulline + L-Aspartate <=> AMP + Diphosphate + N-(L-Arginino)succinate (R01954, EC 6.3.4.5). Catalysed by argininosuccinate synthase: argG (NEH16_12495).
(5) N-(L-Arginino)succinate <=> L-Arginine. N-(L-Arginino)succinate <=> Fumarate + L-Arginine (R01086, EC 4.3.2.1). Catalysed by argininosuccinate lyase: NEH16_06695, argH (NEH16_26260).
(6) L-Arginine <=> CO2 + Ammonia. L-Arginine + 2 H2O <=> L-Ornithine + CO2 + 2 Ammonia (R13308, EC 3.5.3.27). Catalysed by arginine dihydrolase: NEH16_22735.

Ornithine biosynthesis, glutamate => ornithine (module M00028, complete in this genome)
(1) L-Glutamate <=> N-Acetyl-L-glutamate. Acetyl-CoA + L-Glutamate <=> CoA + N-Acetyl-L-glutamate (R00259, EC 2.3.1.1). Catalysed by amino-acid N-acetyltransferase: NEH16_17675; glutamate N-acetyltransferase / amino-acid N-acetyltransferase: argJ (NEH16_01030), argJ (NEH16_26230); N-acetylglutamate synthase: NEH16_10750.
(2) N-Acetyl-L-glutamate <=> N-Acetyl-L-glutamate 5-phosphate. ATP + N-Acetyl-L-glutamate <=> ADP + N-Acetyl-L-glutamate 5-phosphate (R02649, EC 2.7.2.8). Catalysed by acetylglutamate kinase: argB (NEH16_26235), argB (NEH16_28870).
(3) N-Acetyl-L-glutamate 5-phosphate <=> N-Acetyl-L-glutamate 5-semialdehyde. N-Acetyl-L-glutamate 5-semialdehyde + Orthophosphate + NADP+ <=> N-Acetyl-L-glutamate 5-phosphate + NADPH + H+ (R03443, EC 1.2.1.38). Catalysed by N-acetyl-gamma-glutamyl-phosphate reductase: argC (NEH16_26225).
(4) N-Acetyl-L-glutamate 5-semialdehyde <=> N-Acetylornithine. N-Acetylornithine + 2-Oxoglutarate <=> N-Acetyl-L-glutamate 5-semialdehyde + L-Glutamate (R02283, EC 2.6.1.11). Catalysed by acetylornithine/N-succinyldiaminopimelate aminotransferase: NEH16_26240.
(5) N-Acetylornithine <=> L-Ornithine. N-Acetylornithine + L-Glutamate <=> L-Ornithine + N-Acetyl-L-glutamate (R02282, EC 2.3.1.35). Catalysed by glutamate N-acetyltransferase / amino-acid N-acetyltransferase: argJ.

Pyrimidine ribonucleotide biosynthesis, UMP => UDP/UTP,CDP/CTP (module M00052, complete in this genome)
(1) UMP <=> UDP. ATP + UMP <=> ADP + UDP (R00158, EC 2.7.4.22). Catalysed by uridylate kinase: pyrH (NEH16_08400).
(2) UDP <=> UTP. ATP + UDP <=> ADP + UTP (R00156, EC 2.7.4.6). Catalysed by nucleoside-diphosphate kinase: ndk.
(3) UTP <=> CTP. ATP + UTP + Ammonia <=> ADP + Orthophosphate + CTP (R00571, EC 6.3.4.2). Catalysed by CTP synthase: NEH16_25220. Alternatively: ATP + UTP + L-Glutamine + H2O <=> ADP + Orthophosphate + CTP + L-Glutamate (R00573, EC 6.3.4.2). Catalysed by CTP synthase: NEH16_25220.
(4) CTP <=> CDP. ATP + CDP <=> ADP + CTP (R00570, EC 2.7.4.6). Catalysed by nucleoside-diphosphate kinase: ndk.

Ectoine biosynthesis, aspartate => ectoine (module M00033, complete in this genome)
(1) L-Aspartate <=> 4-Phospho-L-aspartate. Reaction R00480 (NEH16_16975), as in step 1 of module M00016.
(2) 4-Phospho-L-aspartate <=> L-Aspartate 4-semialdehyde. Reaction R02291 (NEH16_16980, NEH16_21260), as in step 2 of module M00016.
(3) L-Aspartate 4-semialdehyde <=> L-2,4-Diaminobutanoate. L-Glutamate + L-Aspartate 4-semialdehyde <=> 2-Oxoglutarate + L-2,4-Diaminobutanoate (R06977, EC 2.6.1.76). Catalysed by diaminobutyrate-2-oxoglutarate transaminase: NEH16_07480, ectB (NEH16_24790).
(4) L-2,4-Diaminobutanoate <=> N(gamma)-Acetyldiaminobutyrate. L-2,4-Diaminobutanoate + Acetyl-CoA <=> N(gamma)-Acetyldiaminobutyrate + CoA (R06978, EC 2.3.1.178). Catalysed by L-2,4-diaminobutyric acid acetyltransferase: ectA (NEH16_24795).
(5) N(gamma)-Acetyldiaminobutyrate <=> Ectoine. N(gamma)-Acetyldiaminobutyrate <=> H2O + Ectoine (R06979, EC 4.2.1.108). Catalysed by L-ectoine synthase: NEH16_24785, NEH16_32310.

Coenzyme A biosynthesis, pantothenate => CoA (module M00120, complete in this genome)
(1) Pantothenate <=> D-4'-Phosphopantothenate. ATP + Pantothenate <=> ADP + D-4'-Phosphopantothenate (R03018, EC 2.7.1.33). Catalysed by type I pantothenate kinase: coaA (NEH16_12510); type III pantothenate kinase: NEH16_17655.
(2) D-4'-Phosphopantothenate <=> (R)-4'-Phosphopantothenoyl-L-cysteine. CTP + D-4'-Phosphopantothenate + L-Cysteine <=> CMP + Diphosphate + (R)-4'-Phosphopantothenoyl-L-cysteine (R04231, EC 6.3.2.5). Catalysed by phosphopantothenoylcysteine decarboxylase / phosphopantothenate---cysteine ligase: coaBC (NEH16_26750).
(3) (R)-4'-Phosphopantothenoyl-L-cysteine <=> Pantetheine 4'-phosphate. (R)-4'-Phosphopantothenoyl-L-cysteine <=> Pantetheine 4'-phosphate + CO2 (R03269, EC 4.1.1.36). Catalysed by phosphopantothenoylcysteine decarboxylase / phosphopantothenate---cysteine ligase: coaBC.
(4) Pantetheine 4'-phosphate <=> Dephospho-CoA. ATP + Pantetheine 4'-phosphate <=> Diphosphate + Dephospho-CoA (R03035, EC 2.7.7.3). Catalysed by pantetheine-phosphate adenylyltransferase: coaD (NEH16_08610).
(5) Dephospho-CoA <=> CoA. ATP + Dephospho-CoA <=> ADP + CoA (R00130, EC 2.7.1.24). Catalysed by dephospho-CoA kinase: coaE (NEH16_24250).

Methionine degradation (module M00035, complete in this genome)
(1) L-Methionine <=> S-Adenosyl-L-methionine. Orthophosphate + Diphosphate + S-Adenosyl-L-methionine <=> ATP + L-Methionine + H2O (R00177, EC 2.5.1.6). Catalysed by S-adenosylmethionine synthetase: metK (NEH16_26755), metK (NEH16_32430).
(2) S-Adenosyl-L-methionine <=> S-Adenosyl-L-homocysteine. S-Adenosyl-L-methionine + DNA cytosine <=> S-Adenosyl-L-homocysteine + 5-Methylcytosine in DNA (R04858, EC 2.1.1.37). Catalysed by DNA (cytosine-5)-methyltransferase 1: NEH16_09715, NEH16_20390, NEH16_20395.
(3) S-Adenosyl-L-homocysteine <=> L-Homocysteine. S-Adenosyl-L-homocysteine + H2O <=> Adenosine + L-Homocysteine (R00192, EC 3.13.2.1). Catalysed by adenosylhomocysteinase: ahcY (NEH16_19575), ahcY (NEH16_32410).
(4) L-Serine + L-Homocysteine <=> L-Cystathionine. L-Serine + L-Homocysteine <=> L-Cystathionine + H2O (R01290, EC 4.2.1.22). Catalysed by cystathionine beta-synthase: NEH16_19265.

Adenine ribonucleotide biosynthesis, IMP => ADP,ATP (module M00049, complete in this genome)
(1) IMP <=> N6-(1,2-Dicarboxyethyl)-AMP. GTP + IMP + L-Aspartate <=> GDP + Orthophosphate + N6-(1,2-Dicarboxyethyl)-AMP (R01135, EC 6.3.4.4). Catalysed by adenylosuccinate synthase: NEH16_16920.
(2) N6-(1,2-Dicarboxyethyl)-AMP <=> AMP. N6-(1,2-Dicarboxyethyl)-AMP <=> Fumarate + AMP (R01083, EC 4.3.2.2). Catalysed by adenylosuccinate lyase: purB.
(3) AMP <=> ADP. ATP + AMP <=> 2 ADP (R00127, EC 2.7.4.3). Catalysed by adenylate kinase: NEH16_12585.
(4) ADP <=> ATP. ATP + NDP <=> ADP + Nucleoside triphosphate (R00331, EC 2.7.4.6). Catalysed by nucleoside-diphosphate kinase: ndk.

Glycine cleavage system (module M00621, complete in this genome)
(1) Glycine + Lipoylprotein <=> [Protein]-S8-aminomethyldihydrolipoyllysine + CO2 (R03425, EC 1.4.4.2). Catalysed by glycine cleavage system P protein (glycine dehydrogenase): gcvP (NEH16_27190).
(2) [Protein]-S8-aminomethyldihydrolipoyllysine + Tetrahydrofolate <=> Dihydrolipoylprotein + 5,10-Methylenetetrahydrofolate + Ammonia (R04125, EC 2.1.2.10). Catalysed by glycine cleavage system T protein (aminomethyltransferase): gcvT (NEH16_09210).
(3) Dihydrolipoylprotein <=> Lipoylprotein. Dihydrolipoylprotein + NAD+ <=> Lipoylprotein + NADH + H+ (R03815, EC 1.8.1.4). Catalysed by dihydrolipoyl dehydrogenase: lpdA (NEH16_23215).
(4) From the substrate of step 2: Glycine + Tetrahydrofolate <=> Ammonia + 5,10-Methylenetetrahydrofolate. Glycine + Tetrahydrofolate + NAD+ <=> 5,10-Methylenetetrahydrofolate + Ammonia + CO2 + NADH + H+ (R01221, EC 1.4.1.27). Catalysed by glycine cleavage system P protein (glycine dehydrogenase): gcvP; dihydrolipoyl dehydrogenase: lpdA; glycine cleavage system T protein (aminomethyltransferase): gcvT; glycine cleavage system H protein: gcvH (NEH16_09215), gcvH (NEH16_30880).

dTDP-L-Rha biosynthesis, Glc-1P => dTDP-L-Rha (module M00793, complete in this genome)
(1) D-Glucose 1-phosphate <=> dTDP-glucose. dTTP + D-Glucose 1-phosphate <=> Diphosphate + dTDP-glucose (R02328, EC 2.7.7.24). Catalysed by glucose-1-phosphate thymidylyltransferase: NEH16_21495, NEH16_32070.
(2) dTDP-glucose <=> dTDP-4-oxo-6-deoxy-D-glucose. dTDP-glucose <=> dTDP-4-oxo-6-deoxy-D-glucose + H2O (R06513, EC 4.2.1.46). Catalysed by dTDP-glucose 4,6-dehydratase: NEH16_01960, NEH16_06905, rfbB (NEH16_21500).
(3) dTDP-4-oxo-6-deoxy-D-glucose <=> dTDP-4-dehydro-beta-L-rhamnose (R06514, EC 5.1.3.13). Catalysed by dTDP-4-dehydrorhamnose 3,5-epimerase: NEH16_21510.
(4) dTDP-4-dehydro-beta-L-rhamnose <=> dTDP-L-rhamnose. dTDP-L-rhamnose + NADP+ <=> dTDP-4-dehydro-beta-L-rhamnose + NADPH + H+ (R02777, EC 1.1.1.133). Catalysed by dTDP-4-dehydrorhamnose reductase: rfbD (NEH16_21505).

Lipoic acid biosynthesis, plants and bacteria, octanoyl-ACP => dihydrolipoyl-E2/H (module M00881, complete in this genome)
(1) Octanoyl-[acp] <=> [Lipoyl-carrier protein E2]-N6-octanoyl-L-lysine. Octanoyl-[acp] + Lipoyl-carrier protein E2 <=> [Lipoyl-carrier protein E2]-N6-octanoyl-L-lysine + Acyl-carrier protein (R12427, EC 2.3.1.181). Catalysed by lipoyl(octanoyl) transferase: lipB (NEH16_23165).
(2) [Lipoyl-carrier protein E2]-N6-octanoyl-L-lysine <=> Enzyme N6-(dihydrolipoyl)lysine. [Lipoyl-carrier protein E2]-N6-octanoyl-L-lysine + [Fe-S] cluster scaffold protein carrying a [4Fe-4S]2+ cluster + 2 S-Adenosyl-L-methionine + 2 Reduced [2Fe-2S] ferredoxin + 8 H+ <=> Enzyme N6-(dihydrolipoyl)lysine + [Fe-S] cluster scaffold protein + 2 Hydrogen sulfide + 4 Fe2+ + 2 L-Methionine + 2 5'-Deoxyadenosine + 2 Oxidized [2Fe-2S] ferredoxin (R12423, EC 2.8.1.8). Catalysed by lipoyl synthase: lipA (NEH16_23160).
(3) From the substrate of step 1: Octanoyl-[acp] <=> [Glycine cleavage system H]-N6-octanoyl-L-lysine. Octanoyl-[acp] + Glycine cleavage system H <=> [Glycine cleavage system H]-N6-octanoyl-L-lysine + Acyl-carrier protein (R12428, EC 2.3.1.181). Catalysed by lipoyl(octanoyl) transferase: lipB.
(4) [Glycine cleavage system H]-N6-octanoyl-L-lysine <=> Dihydrolipoylprotein. [Glycine cleavage system H]-N6-octanoyl-L-lysine + [Fe-S] cluster scaffold protein carrying a [4Fe-4S]2+ cluster + 2 S-Adenosyl-L-methionine + 2 Reduced [2Fe-2S] ferredoxin + 8 H+ <=> Dihydrolipoylprotein + [Fe-S] cluster scaffold protein + 2 Hydrogen sulfide + 4 Fe2+ + 2 L-Methionine + 2 5'-Deoxyadenosine + 2 Oxidized [2Fe-2S] ferredoxin (R12424, EC 2.8.1.8). Catalysed by lipoyl synthase: lipA.

Proline metabolism (module M00972, complete in this genome)
(1) L-Ornithine <=> L-Glutamate 5-semialdehyde. L-Ornithine + 2-Oxoglutarate <=> L-Glutamate 5-semialdehyde + L-Glutamate (R00667, EC 2.6.1.13). Catalysed by ornithine--oxo-acid transaminase: NEH16_03320, rocD (NEH16_12045).
(2) L-Glutamate 5-semialdehyde <=> (S)-1-Pyrroline-5-carboxylate. L-Glutamate 5-semialdehyde <=> (S)-1-Pyrroline-5-carboxylate + H2O (R03314). Non-enzymatic.
(3) (S)-1-Pyrroline-5-carboxylate <=> L-Proline. L-Proline + NAD+ <=> (S)-1-Pyrroline-5-carboxylate + NADH + H+ (R01248, EC 1.5.1.2). Catalysed by pyrroline-5-carboxylate reductase: proC (NEH16_17805). Alternatively: L-Proline + NADP+ <=> (S)-1-Pyrroline-5-carboxylate + NADPH + H+ (R01251, EC 1.5.1.2). Catalysed by pyrroline-5-carboxylate reductase: proC.
(4) L-Proline <=> (S)-1-Pyrroline-5-carboxylate. L-Proline + Quinone <=> (S)-1-Pyrroline-5-carboxylate + Hydroquinone (R01253, EC 1.5.5.2). Catalysed by proline dehydrogenase: NEH16_09005.

Serine biosynthesis, glycerate-3P => serine (module M00020, complete in this genome)
(1) 3-Phospho-D-glycerate <=> 3-Phosphonooxypyruvate. 3-Phospho-D-glycerate + NAD+ <=> 3-Phosphonooxypyruvate + NADH + H+ (R01513, EC 1.1.1.95). Catalysed by D-3-phosphoglycerate dehydrogenase / 2-oxoglutarate reductase: serA (NEH16_09020).
(2) 3-Phosphonooxypyruvate <=> O-Phospho-L-serine. O-Phospho-L-serine + 2-Oxoglutarate <=> 3-Phosphonooxypyruvate + L-Glutamate (R04173, EC 2.6.1.52). Catalysed by phosphoserine aminotransferase: serC (NEH16_13745).
(3) O-Phospho-L-serine <=> L-Serine. O-Phospho-L-serine + H2O <=> L-Serine + Orthophosphate (R00582, EC 3.1.3.3). Catalysed by phosphoserine phosphatase: serB (NEH16_25065).

C10-C20 isoprenoid biosynthesis, bacteria (module M00364, complete in this genome)
(1) Dimethylallyl diphosphate + Isopentenyl diphosphate <=> Geranyl diphosphate. Dimethylallyl diphosphate + Isopentenyl diphosphate <=> Diphosphate + Geranyl diphosphate (R01658, EC 2.5.1.1). Catalysed by geranylgeranyl diphosphate synthase, type I: NEH16_01525, NEH16_03345, NEH16_10155.
(2) Geranyl diphosphate + Isopentenyl diphosphate <=> trans,trans-Farnesyl diphosphate. Geranyl diphosphate + Isopentenyl diphosphate <=> Diphosphate + trans,trans-Farnesyl diphosphate (R02003, EC 2.5.1.10). Catalysed by geranylgeranyl diphosphate synthase, type I: NEH16_01525, NEH16_03345, NEH16_10155.
(3) trans,trans-Farnesyl diphosphate + Isopentenyl diphosphate <=> Geranylgeranyl diphosphate. trans,trans-Farnesyl diphosphate + Isopentenyl diphosphate <=> Diphosphate + Geranylgeranyl diphosphate (R02061, EC 2.5.1.29). Catalysed by geranylgeranyl diphosphate synthase, type I: NEH16_01525, NEH16_03345, NEH16_10155.

Proline biosynthesis, glutamate => proline (module M00015, complete in this genome)
(1) L-Glutamate <=> L-Glutamyl 5-phosphate. ATP + L-Glutamate <=> ADP + L-Glutamyl 5-phosphate (R00239, EC 2.7.2.11). Catalysed by glutamate 5-kinase: proB (NEH16_21515).
(2) L-Glutamyl 5-phosphate <=> L-Glutamate 5-semialdehyde. L-Glutamate 5-semialdehyde + Orthophosphate + NADP+ <=> L-Glutamyl 5-phosphate + NADPH + H+ (R03313, EC 1.2.1.41). Catalysed by glutamate-5-semialdehyde dehydrogenase: NEH16_21525.
(3) L-Glutamate 5-semialdehyde <=> (S)-1-Pyrroline-5-carboxylate. L-Glutamate 5-semialdehyde <=> (S)-1-Pyrroline-5-carboxylate + H2O (R03314). Non-enzymatic.
(4) (S)-1-Pyrroline-5-carboxylate <=> L-Proline. Reaction R01251 (proC), as in step 3 of module M00972.

Propanoyl-CoA metabolism, propanoyl-CoA => succinyl-CoA (module M00741, complete in this genome)
(1) Propanoyl-CoA <=> (S)-Methylmalonyl-CoA. ATP + Propanoyl-CoA + HCO3- <=> ADP + Orthophosphate + (S)-Methylmalonyl-CoA (R01859, EC 6.4.1.3). Catalysed by acetyl-CoA/propionyl-CoA/long-chain acyl-CoA carboxylase, biotin carboxylase, biotin carboxyl carrier protein: NEH16_11670, NEH16_31505; propionyl-CoA/long-chain acyl-CoA carboxylase carboxyl transferase subunit: NEH16_11650; acyl-CoA carboxylase epsilon subunit: NEH16_11655.
(2) (S)-Methylmalonyl-CoA <=> (R)-Methylmalonyl-CoA. (R)-Methylmalonyl-CoA <=> (S)-Methylmalonyl-CoA (R02765, EC 5.1.99.1). Catalysed by methylmalonyl-CoA/ethylmalonyl-CoA epimerase: mce (NEH16_09480).
(3) (R)-Methylmalonyl-CoA <=> Succinyl-CoA (R00833, EC 5.4.99.2). Catalysed by methylmalonyl-CoA mutase: scpA (NEH16_29240), mutA (NEH16_29245), NEH16_31590, scpA (NEH16_31595).

Pyruvate oxidation, pyruvate => acetyl-CoA (module M00307, complete in this genome)
(1) Pyruvate + Thiamin diphosphate => 2-(alpha-Hydroxyethyl)thiamine diphosphate. Pyruvate + Thiamin diphosphate <=> 2-(alpha-Hydroxyethyl)thiamine diphosphate + CO2 (R00014, EC 1.2.4.1, 2.2.1.6). Catalysed by pyruvate dehydrogenase E1 component: NEH16_02140, aceE (NEH16_22170), aceE (NEH16_23200); acetolactate synthase I/II/III large subunit: NEH16_06680, NEH16_09035, NEH16_20865, NEH16_24105; acetolactate synthase I/III small subunit: ilvN.
(2) 2-(alpha-Hydroxyethyl)thiamine diphosphate + Enzyme N6-(lipoyl)lysine <=> [Dihydrolipoyllysine-residue acetyltransferase] S-acetyldihydrolipoyllysine + Thiamin diphosphate (R03270, EC 1.2.4.1). Catalysed by pyruvate dehydrogenase E1 component: NEH16_02140, aceE.
(3) [Dihydrolipoyllysine-residue acetyltransferase] S-acetyldihydrolipoyllysine => Acetyl-CoA + Enzyme N6-(dihydrolipoyl)lysine. Acetyl-CoA + Enzyme N6-(dihydrolipoyl)lysine <=> CoA + [Dihydrolipoyllysine-residue acetyltransferase] S-acetyldihydrolipoyllysine (R02569, EC 2.3.1.12). Catalysed by pyruvate dehydrogenase E2 component (dihydrolipoyllysine-residue acetyltransferase): sucB (NEH16_23210).
Alternative to steps 1-3: Pyruvate <=> Acetyl-CoA. Pyruvate + CoA + NAD+ <=> Acetyl-CoA + CO2 + NADH + H+ (R00209, EC 1.2.1.104). Catalysed by pyruvate dehydrogenase E1 component: NEH16_02140, aceE; dihydrolipoyl dehydrogenase: lpdA; pyruvate dehydrogenase E2 component (dihydrolipoyllysine-residue acetyltransferase): sucB. Alternatively: 2 Reduced ferredoxin + Acetyl-CoA + CO2 + 2 H+ <=> 2 Oxidized ferredoxin + Pyruvate + CoA (R01196, EC 1.2.7.11). Catalysed by 2-oxoglutarate/2-oxoacid ferredoxin oxidoreductase subunit alpha: NEH16_13040; 2-oxoglutarate/2-oxoacid ferredoxin oxidoreductase subunit beta: NEH16_13045, NEH16_31495.
(4) Enzyme N6-(dihydrolipoyl)lysine <=> Enzyme N6-(lipoyl)lysine. Enzyme N6-(dihydrolipoyl)lysine + NAD+ <=> Enzyme N6-(lipoyl)lysine + NADH + H+ (R07618, EC 1.8.1.4). Catalysed by dihydrolipoyl dehydrogenase: lpdA.

Phosphatidylethanolamine (PE) biosynthesis, PA => PS => PE (module M00093, complete in this genome)
(1) Phosphatidate <=> CDP-diacylglycerol. CTP + Phosphatidate <=> Diphosphate + CDP-diacylglycerol (R01799, EC 2.7.7.41). Catalysed by phosphatidate cytidylyltransferase: NEH16_08390.
(2) CDP-diacylglycerol <=> Phosphatidylserine. CDP-diacylglycerol + L-Serine <=> CMP + Phosphatidylserine (R01800, EC 2.7.8.8). Catalysed by CDP-diacylglycerol---serine O-phosphatidyltransferase: pssA (NEH16_04265).
(3) Phosphatidylserine <=> Phosphatidylethanolamine. Phosphatidylserine <=> Phosphatidylethanolamine + CO2 (R02055, EC 4.1.1.65). Catalysed by phosphatidylserine decarboxylase: NEH16_04260.

GDP-Man biosynthesis, Fru-6P => GDP-Man (module M01000, complete in this genome)
(1) D-Fructose 6-phosphate <=> D-Mannose 6-phosphate. D-Mannose 6-phosphate <=> D-Fructose 6-phosphate (R00772, EC 5.3.1.8). Catalysed by mannose-6-phosphate isomerase: manA (NEH16_19565).
(2) D-Mannose 6-phosphate <=> D-Mannose 1-phosphate (R01818, EC 5.4.2.8). Catalysed by phosphomannomutase: NEH16_11700, NEH16_19550, NEH16_29915; mannose-1-phosphate guanylyltransferase / phosphomannomutase: NEH16_27140.
(3) D-Mannose 1-phosphate <=> GDP-mannose. GTP + D-Mannose 1-phosphate <=> Diphosphate + GDP-mannose (R00885, EC 2.7.7.13). Catalysed by mannose-1-phosphate guanylyltransferase: NEH16_19500; mannose-1-phosphate guanylyltransferase / phosphomannomutase: NEH16_27140.

Phosphate acetyltransferase-acetate kinase pathway, acetyl-CoA => acetate (module M00579, complete in this genome)
(1) Acetyl-CoA <=> Acetyl phosphate. Acetyl-CoA + Orthophosphate <=> CoA + Acetyl phosphate (R00230, EC 2.3.1.8). Catalysed by phosphate acetyltransferase: pta (NEH16_09370).
(2) Acetyl phosphate <=> Acetate. ATP + Acetate <=> ADP + Acetyl phosphate (R00315, EC 2.7.2.1). Catalysed by acetate kinase: NEH16_09375.

CAM (Crassulacean acid metabolism), dark (module M00168, complete in this genome)
(1) Phosphoenolpyruvate + CO2 <=> Oxaloacetate. Orthophosphate + Oxaloacetate <=> H2O + Phosphoenolpyruvate + CO2 (R00345, EC 4.1.1.31). Catalysed by phosphoenolpyruvate carboxylase: ppc (NEH16_18965).
(2) Oxaloacetate <=> (S)-Malate. (S)-Malate + NAD+ <=> Oxaloacetate + NADH + H+ (R00342, EC 1.1.1.37). Catalysed by malate dehydrogenase: NEH16_12065.

GDP-L-Fuc biosynthesis, GDP-Man => GDP-L-Fuc (module M01016, complete in this genome)
(1) GDP-mannose <=> GDP-4-dehydro-6-deoxy-D-mannose. GDP-mannose <=> GDP-4-dehydro-6-deoxy-D-mannose + H2O (R00888, EC 4.2.1.47). Catalysed by GDPmannose 4,6-dehydratase: gmd (NEH16_28975).
(2) GDP-4-dehydro-6-deoxy-D-mannose <=> GDP-L-fucose. GDP-L-fucose + NADP+ <=> GDP-4-dehydro-6-deoxy-D-mannose + NADPH + H+ (R05692, EC 1.1.1.271). Catalysed by GDP-L-fucose synthase: NEH16_28980.

Citrate cycle (TCA cycle, Krebs cycle) (module M00009, partly present)
(1) Acetyl-CoA + Oxaloacetate <=> Citrate. Reaction R00351 (NEH16_07320, NEH16_07325, NEH16_13585, NEH16_20955), as in step 1 of module M00010.
(2) Citrate <=> Isocitrate. Reaction R01325 (acnA), as in step 2 of module M00010. Then: Reaction R01900 (acnA), as in step 2 of module M00010. Alternatively: Reaction R01324 (acnA), as in step 2 of module M00010.
(3) Isocitrate <=> 2-Oxoglutarate. Reaction R01899 (NEH16_29215), as in step 3 of module M00010. Then: Reaction R00268 (NEH16_29215), as in step 3 of module M00010. Alternatively: Reaction R00267 (NEH16_29215), as in step 3 of module M00010.
(4) 2-Oxoglutarate + Enzyme N6-(lipoyl)lysine => [Dihydrolipoyllysine-residue succinyltransferase] S-succinyldihydrolipoyllysine. 2-Oxoglutarate + Thiamin diphosphate <=> 3-Carboxy-1-hydroxypropyl-ThPP + CO2 (R00621, EC 1.2.4.2). Catalysed by multifunctional 2-oxoglutarate metabolism enzyme: NEH16_09930. Then: 3-Carboxy-1-hydroxypropyl-ThPP + Enzyme N6-(lipoyl)lysine <=> [Dihydrolipoyllysine-residue succinyltransferase] S-succinyldihydrolipoyllysine + Thiamin diphosphate (R03316, EC 1.2.4.2). Catalysed by multifunctional 2-oxoglutarate metabolism enzyme: NEH16_09930. Alternatively: 2-Oxoglutarate + Enzyme N6-(lipoyl)lysine <=> [Dihydrolipoyllysine-residue succinyltransferase] S-succinyldihydrolipoyllysine + CO2 (R01700, EC 1.2.4.2). Catalysed by multifunctional 2-oxoglutarate metabolism enzyme: NEH16_09930.
(5) [Dihydrolipoyllysine-residue succinyltransferase] S-succinyldihydrolipoyllysine => Succinyl-CoA + Enzyme N6-(dihydrolipoyl)lysine. Succinyl-CoA + Enzyme N6-(dihydrolipoyl)lysine <=> CoA + [Dihydrolipoyllysine-residue succinyltransferase] S-succinyldihydrolipoyllysine (R02570, EC 2.3.1.61). Catalysed by multifunctional 2-oxoglutarate metabolism enzyme: NEH16_09930.
(6) Enzyme N6-(dihydrolipoyl)lysine <=> Enzyme N6-(lipoyl)lysine. Reaction R07618 (lpdA), as in step 4 of module M00307.
Alternative to steps 4-5: 2-Oxoglutarate <=> Succinyl-CoA. 2 Reduced ferredoxin + Succinyl-CoA + CO2 + 2 H+ <=> 2 Oxidized ferredoxin + 2-Oxoglutarate + CoA (R01197, EC 1.2.7.11, 1.2.7.3). Catalysed by 2-oxoglutarate/2-oxoacid ferredoxin oxidoreductase subunit alpha: NEH16_13040; 2-oxoglutarate/2-oxoacid ferredoxin oxidoreductase subunit beta: NEH16_13045, NEH16_31495.
(7) Succinyl-CoA <=> Succinate. ATP + Succinate + CoA <=> ADP + Orthophosphate + Succinyl-CoA (R00405, EC 6.2.1.5). Catalysed by succinyl-CoA synthetase beta subunit: sucC (NEH16_12115).
(8) Succinate <=> Fumarate. Quinone + Succinate <=> Hydroquinone + Fumarate (R02164, EC 1.3.5.1). Catalysed by succinate dehydrogenase flavoprotein subunit: NEH16_02450, sdhA (NEH16_11970); succinate dehydrogenase iron-sulfur subunit: NEH16_02445, NEH16_11975; succinate dehydrogenase cytochrome b subunit: NEH16_02455, sdhC (NEH16_11960); succinate dehydrogenase membrane anchor subunit: NEH16_11965.
(9) Fumarate <=> (S)-Malate. (S)-Malate <=> Fumarate + H2O (R01082, EC 4.2.1.2). Catalysed by fumarate hydratase, class I: NEH16_11160; fumarate hydratase, class II: NEH16_11185.
(10) (S)-Malate <=> Oxaloacetate. Reaction R00342 (NEH16_12065), as in step 2 of module M00168.

Reductive citrate cycle (Arnon-Buchanan cycle) (module M00173, partly present)
(1) Acetyl-CoA <=> Pyruvate. Reaction R01196 (NEH16_13040, NEH16_13045, NEH16_31495), as in the alternative to steps 1-3 of module M00307.
(2) Pyruvate <=> Phosphoenolpyruvate. ATP + Pyruvate + Orthophosphate <=> AMP + Phosphoenolpyruvate + Diphosphate (R00206, EC 2.7.9.1). Catalysed by pyruvate, orthophosphate dikinase: ppdK (NEH16_21860).
(3) Phosphoenolpyruvate <=> Oxaloacetate. Reaction R00345 (ppc), as in step 1 of module M00168.
